Path2Models BMID000000140298: Benzoate degradation
Organism: Bartonella tribocorum (strain CIP 105476 / IBS 506)
7 reactions and 3 genes.
The model assigns no subsystems; reactions are grouped by the KEGG pathway of their KEGG reaction, so a group may be only a fragment of its pathway. Arrows are two-way because the pipeline did not curate directions.

1. R05586 (MNXR16213_i), EC 2.3.1.-
   CoA + 3-oxopimeloyl-CoA(5-) ⇌ acetyl-CoA(4-) + glutaryl-CoA(5-)  (intracellular)
   Genes: Btr_1577

2. acetaldehyde:NAD+ oxidoreductase (CoA-acetylating) (MNXR353_i), EC 1.2.1.10
   H(+) + NADH(2-) + acetyl-CoA(4-) ⇌ CoA + acetaldehyde + NAD(+)  (intracellular)

3. 4-hydroxy-2-oxopentanoate pyruvate-lyase (acetaldehyde-forming) (MNXR2997_i), EC 4.1.3.39
   pyruvate + acetaldehyde ⇌ 4-hydroxy-2-oxopentanoate  (intracellular)
   Genes: Btr_2080

4. 2-Hydroxymuconate semialdehyde:NAD+ 6-oxidoreductase (MNXR55632_i), EC 1.2.1.-, 1.2.1.32, 1.2.1.85
   2-Hydroxymuconate semialdehyde + H2O + NAD(+) ⇌ H(+) + NADH(2-) + (3E)-2-oxohex-3-enedioate  (intracellular)
   Genes: MetaCyc_GJEK_515_MONOMER

5. 4-Oxalocrotonate carboxy-lyase (MNXR59375_i), EC 4.1.1.77
   H(+) + (3E)-2-oxohex-3-enedioate ⇌ CO(2) + 2-Hydroxy-2,4-pentadienoate  (intracellular)

6. (S)-3-Hydroxybutanoyl-CoA hydro-lyase (MNXR1863_i), EC 4.2.1.-, 4.2.1.116, 4.2.1.17, 4.2.1.55
   H2O + crotonoyl-CoA(4-) ⇌ (S)-3-hydroxybutanoyl-CoA(4-)  (intracellular)

7. 3-oxoadipate:NADP+ oxidoreductase (MNXR7242_i), EC 1.3.1.32
   H(+) + maleylacetate + NADPH ⇌ NADP(+) + 3-oxoadipate  (intracellular)
   Genes: MetaCyc_GJEK_515_MONOMER

Genes: Btr_2080, Btr_1577, MetaCyc_GJEK_515_MONOMER